A KEGG organism pathway
Organism: Rhizobium hidalgonense (Prokaryotes > Bacteria > Alphaproteobacteria > Rhizobium) (part 3 of 10)
The steps and any description are KEGG's general ones. This genome's genes are matched to them by orthology.

[Reaction sequence 28]
Step 4: Pantetheine 4'-phosphate <=> Dephospho-CoA. ATP + Pantetheine 4'-phosphate <=> Diphosphate + Dephospho-CoA (R03035, EC 2.7.7.3). Catalysed by pantetheine-phosphate adenylyltransferase: coaD (FFM81_010795).
Step 5: Dephospho-CoA <=> CoA. ATP + Dephospho-CoA <=> ADP + CoA (R00130, EC 2.7.1.24). Catalysed by dephospho-CoA kinase: FFM81_021110.

[Reaction sequence 29]
Step 1: D-Galactonate <=> 2-Dehydro-3-deoxy-D-galactonate. D-Galactonate <=> 2-Dehydro-3-deoxy-D-galactonate + H2O (R03033, EC 4.2.1.6). Catalysed by galactonate dehydratase: FFM81_001355, FFM81_001385, dgoD (FFM81_002470), FFM81_023530.
Step 2: 2-Dehydro-3-deoxy-D-galactonate <=> 2-Dehydro-3-deoxy-6-phospho-D-galactonate. ATP + 2-Dehydro-3-deoxy-D-galactonate <=> ADP + 2-Dehydro-3-deoxy-6-phospho-D-galactonate (R03387, EC 2.7.1.58). Catalysed by 2-dehydro-3-deoxygalactonokinase: FFM81_016720.
Step 3: 2-Dehydro-3-deoxy-6-phospho-D-galactonate <=> D-Glyceraldehyde 3-phosphate. 2-Dehydro-3-deoxy-6-phospho-D-galactonate <=> Pyruvate + D-Glyceraldehyde 3-phosphate (R01064, EC 4.1.2.21). Catalysed by 2-dehydro-3-deoxyphosphogalactonate aldolase: FFM81_016725.
Step 4: D-Glyceraldehyde 3-phosphate <=> 3-Phospho-D-glyceroyl phosphate. Reaction R01061 (gap), as in step 2 of reaction sequence 17.
Step 5: 3-Phospho-D-glyceroyl phosphate <=> 3-Phospho-D-glycerate. Reaction R01512 (FFM81_003455), as in step 3 of reaction sequence 17.

[Reaction sequence 30]
Step 1: GTP <=> (8S)-3',8-Cyclo-7,8-dihydroguanosine 5'-triphosphate. GTP + S-Adenosyl-L-methionine + Reduced acceptor <=> (8S)-3',8-Cyclo-7,8-dihydroguanosine 5'-triphosphate + 5'-Deoxyadenosine + L-Methionine + Acceptor (R09394, EC 4.1.99.22). Catalysed by GTP 3',8-cyclase: moaA (FFM81_009345).
Step 2: (8S)-3',8-Cyclo-7,8-dihydroguanosine 5'-triphosphate <=> Precursor Z. (8S)-3',8-Cyclo-7,8-dihydroguanosine 5'-triphosphate + H2O <=> Precursor Z + Diphosphate (R11372, EC 4.6.1.17). Catalysed by cyclic pyranopterin monophosphate synthase: moaC (FFM81_010475).
Step 3: Precursor Z <=> Molybdopterin. Precursor Z + 2 Thiocarboxy-[sulfur-carrier protein] <=> Molybdopterin + 2 Sulfur-carrier protein (R09395, EC 2.8.1.12). Catalysed by molybdopterin synthase catalytic subunit: FFM81_013720.
Step 4: Molybdopterin <=> Adenylated molybdopterin. ATP + Molybdopterin <=> Diphosphate + Adenylated molybdopterin (R09726, EC 2.7.7.75). Catalysed by molybdopterin adenylyltransferase: moaB (FFM81_016630).
Step 5: Adenylated molybdopterin <=> Molybdoenzyme molybdenum cofactor. Adenylated molybdopterin + Molybdate <=> Molybdoenzyme molybdenum cofactor + AMP + H2O (R09735, EC 2.10.1.1). Catalysed by molybdopterin molybdotransferase: FFM81_010470.

[Reaction sequence 31]
Step 1: D-Fructose 6-phosphate <=> D-Mannose 6-phosphate. D-Mannose 6-phosphate <=> D-Fructose 6-phosphate (R00772, EC 5.3.1.8). Catalysed by mannose-6-phosphate isomerase: FFM81_026565.
Step 2: D-Mannose 6-phosphate <=> D-Mannose 1-phosphate (R01818, EC 5.4.2.8). Catalysed by mannose-1-phosphate guanylyltransferase / phosphomannomutase: FFM81_022895.
Step 3: D-Mannose 1-phosphate <=> GDP-mannose. GTP + D-Mannose 1-phosphate <=> Diphosphate + GDP-mannose (R00885, EC 2.7.7.13). Catalysed by mannose-1-phosphate guanylyltransferase: FFM81_004895; mannose-1-phosphate guanylyltransferase / phosphomannomutase: FFM81_022895.
Step 4: GDP-mannose <=> GDP-4-dehydro-6-deoxy-D-mannose. GDP-mannose <=> GDP-4-dehydro-6-deoxy-D-mannose + H2O (R00888, EC 4.2.1.47). Catalysed by GDPmannose 4,6-dehydratase: gmd (FFM81_017090), gmd (FFM81_028250).
Step 5: GDP-4-dehydro-6-deoxy-D-mannose <=> GDP-4-amino-4,6-dideoxy-alpha-D-mannose. GDP-4-amino-4,6-dideoxy-alpha-D-mannose + 2-Oxoglutarate <=> GDP-4-dehydro-6-deoxy-D-mannose + L-Glutamate (R10460, EC 2.6.1.102). Catalysed by perosamine synthetase: FFM81_019930.

[Reaction sequence 32]
Step 1: IMP <=> N6-(1,2-Dicarboxyethyl)-AMP. GTP + IMP + L-Aspartate <=> GDP + Orthophosphate + N6-(1,2-Dicarboxyethyl)-AMP (R01135, EC 6.3.4.4). Catalysed by adenylosuccinate synthase: FFM81_001055, FFM81_004390.
Step 2: N6-(1,2-Dicarboxyethyl)-AMP <=> AMP. N6-(1,2-Dicarboxyethyl)-AMP <=> Fumarate + AMP (R01083, EC 4.3.2.2). Catalysed by adenylosuccinate lyase: FFM81_009945.
Step 3: AMP <=> ADP. ATP + AMP <=> 2 ADP (R00127, EC 2.7.4.3). Catalysed by adenylate kinase: FFM81_012615.
Step 4: ADP <=> ATP. ATP + NDP <=> ADP + Nucleoside triphosphate (R00331, EC 2.7.4.6). Catalysed by nucleoside-diphosphate kinase: ndk.

[Reaction sequence 33]
Step 1: Tetrahydrofolate <=> 5,10-Methylenetetrahydrofolate. 5,10-Methylenetetrahydrofolate + Glycine + H2O <=> Tetrahydrofolate + L-Serine (R00945, EC 2.1.2.1). Catalysed by glycine hydroxymethyltransferase: FFM81_013550.
Step 2: 5,10-Methylenetetrahydrofolate <=> 5,10-Methenyltetrahydrofolate. 5,10-Methylenetetrahydrofolate + NADP+ <=> 5,10-Methenyltetrahydrofolate + NADPH (R01220, EC 1.5.1.5). Catalysed by methylenetetrahydrofolate dehydrogenase (NADP+) / methenyltetrahydrofolate cyclohydrolase: folD (FFM81_017460), folD (FFM81_026990), folD (FFM81_027440).
Step 3: 5,10-Methenyltetrahydrofolate <=> 10-Formyltetrahydrofolate. 5,10-Methenyltetrahydrofolate + H2O <=> 10-Formyltetrahydrofolate + H+ (R01655, EC 3.5.4.9). Catalysed by methylenetetrahydrofolate dehydrogenase (NADP+) / methenyltetrahydrofolate cyclohydrolase: folD.
Step 4: 10-Formyltetrahydrofolate <=> Tetrahydrofolate. Tetrahydrofolate + Formate + ATP <=> ADP + Orthophosphate + 10-Formyltetrahydrofolate (R00943, EC 6.3.4.3). Catalysed by formate--tetrahydrofolate ligase: FFM81_005765.

[Reaction sequence 34]
Step 1: beta-D-Glucose 6-phosphate <=> D-Glucono-1,5-lactone 6-phosphate. Reaction R02736 (FFM81_015080, zwf), as in step 1 of reaction sequence 3.
Step 2: D-Glucono-1,5-lactone 6-phosphate <=> 6-Phospho-D-gluconate. Reaction R02035 (pgl), as in step 2 of reaction sequence 3.
Step 3: 6-Phospho-D-gluconate <=> 2-Dehydro-3-deoxy-6-phospho-D-gluconate. 6-Phospho-D-gluconate <=> 2-Dehydro-3-deoxy-6-phospho-D-gluconate + H2O (R02036, EC 4.2.1.12). Catalysed by phosphogluconate dehydratase: edd (FFM81_017420).
Step 4: 2-Dehydro-3-deoxy-6-phospho-D-gluconate <=> D-Glyceraldehyde 3-phosphate + Pyruvate (R05605, EC 4.1.2.14). Catalysed by 2-dehydro-3-deoxyphosphogluconate aldolase / (4S)-4-hydroxy-2-oxoglutarate aldolase: FFM81_002785.

[Reaction sequence 35]
Step 1: Glycine + Lipoylprotein <=> [Protein]-S8-aminomethyldihydrolipoyllysine + CO2 (R03425, EC 1.4.4.2). Catalysed by glycine cleavage system P protein (glycine dehydrogenase): gcvP (FFM81_010135).
Step 2: [Protein]-S8-aminomethyldihydrolipoyllysine + Tetrahydrofolate <=> Dihydrolipoylprotein + 5,10-Methylenetetrahydrofolate + Ammonia (R04125, EC 2.1.2.10). Catalysed by glycine cleavage system T protein (aminomethyltransferase): gcvT (FFM81_010145), FFM81_027460, FFM81_029880, FFM81_029940.
Step 3: Dihydrolipoylprotein <=> Lipoylprotein. Dihydrolipoylprotein + NAD+ <=> Lipoylprotein + NADH + H+ (R03815, EC 1.8.1.4). Catalysed by dihydrolipoyl dehydrogenase: FFM81_001340, lpdA.
Step 4: From the substrate of step 2: Glycine + Tetrahydrofolate <=> Ammonia + 5,10-Methylenetetrahydrofolate. Glycine + Tetrahydrofolate + NAD+ <=> 5,10-Methylenetetrahydrofolate + Ammonia + CO2 + NADH + H+ (R01221, EC 1.4.1.27). Catalysed by glycine cleavage system P protein (glycine dehydrogenase): gcvP; dihydrolipoyl dehydrogenase: FFM81_001340, lpdA; glycine cleavage system T protein (aminomethyltransferase): gcvT, FFM81_027460, FFM81_029880, FFM81_029940; glycine cleavage system H protein: gcvH (FFM81_010140).

[Reaction sequence 36]
Step 1: 3-Methyl-2-oxobutanoic acid + Acetyl-CoA <=> alpha-Isopropylmalate. alpha-Isopropylmalate + CoA <=> Acetyl-CoA + 3-Methyl-2-oxobutanoic acid + H2O (R01213, EC 2.3.3.13). Catalysed by 2-isopropylmalate synthase: leuA (FFM81_005825), FFM81_013970.
Step 2: alpha-Isopropylmalate => (2R,3S)-3-Isopropylmalate. alpha-Isopropylmalate <=> 2-Isopropylmaleate + H2O (R03968, EC 4.2.1.33). Catalysed by 3-isopropylmalate/(R)-2-methylmalate dehydratase large subunit: leuC (FFM81_000845); 3-isopropylmalate/(R)-2-methylmalate dehydratase small subunit: leuD (FFM81_000125), FFM81_024850. Then: (2R,3S)-3-Isopropylmalate <=> 2-Isopropylmaleate + H2O (R04001, EC 4.2.1.33). Catalysed by 3-isopropylmalate/(R)-2-methylmalate dehydratase large subunit: leuC; 3-isopropylmalate/(R)-2-methylmalate dehydratase small subunit: leuD, FFM81_024850.
Step 3: (2R,3S)-3-Isopropylmalate <=> 4-Methyl-2-oxopentanoate. (2R,3S)-3-Isopropylmalate + NAD+ <=> (2S)-2-Isopropyl-3-oxosuccinate + NADH + H+ (R04426, EC 1.1.1.85). Catalysed by 3-isopropylmalate dehydrogenase: leuB (FFM81_000115). Then: 4-Methyl-2-oxopentanoate + CO2 <=> (2S)-2-Isopropyl-3-oxosuccinate (R01652). Non-enzymatic.

[Reaction sequence 37 (genes listed for only part of it)]
Step 1: Acetyl-CoA <=> Malonyl-CoA. ATP + Acetyl-CoA + HCO3- <=> ADP + Orthophosphate + Malonyl-CoA (R00742, EC 6.4.1.2). Catalysed by acetyl-CoA carboxylase, biotin carboxylase subunit: accC (FFM81_011690), accC (FFM81_022135); acetyl-CoA carboxylase carboxyl transferase subunit alpha: FFM81_001760; acetyl-CoA carboxylase carboxyl transferase subunit beta: FFM81_021015; acetyl-CoA carboxylase biotin carboxyl carrier protein: FFM81_011685, FFM81_022130.
Step 2: Malonyl-CoA <=> Malonyl-[acyl-carrier protein]. Malonyl-CoA + Acyl-carrier protein <=> CoA + Malonyl-[acyl-carrier protein] (R01626, EC 2.3.1.39). Catalysed by [acyl-carrier-protein] S-malonyltransferase: fabD (FFM81_013860).
Step 3: From the substrate of step 1: Acetyl-CoA <=> Acetyl-[acyl-carrier protein]. Reaction R01624. No gene is listed for this step.
Step 4: Acetyl-[acyl-carrier protein] + Malonyl-[acyl-carrier protein] <=> Acetoacetyl-[acp]. Reaction R04355 (fabB, FFM81_008855, FFM81_008860, fabF), as in step 1 of reaction sequence 1.
  Alternative to steps 3-4: Acetyl-CoA + Malonyl-[acyl-carrier protein] <=> Acetoacetyl-[acp]. Acetyl-CoA + Malonyl-[acyl-carrier protein] <=> Acetoacetyl-[acp] + CoA + CO2 (R10707, EC 2.3.1.180). Catalysed by 3-oxoacyl-[acyl-carrier-protein] synthase III: FFM81_013445.

[Reaction sequence 38]
Step 1: D-Glucose 1-phosphate <=> dTDP-glucose. dTTP + D-Glucose 1-phosphate <=> Diphosphate + dTDP-glucose (R02328, EC 2.7.7.24). Catalysed by glucose-1-phosphate thymidylyltransferase: rfbA (FFM81_013530), rfbA (FFM81_017205).
Step 2: dTDP-glucose <=> dTDP-4-oxo-6-deoxy-D-glucose. dTDP-glucose <=> dTDP-4-oxo-6-deoxy-D-glucose + H2O (R06513, EC 4.2.1.46). Catalysed by dTDP-glucose 4,6-dehydratase: rfbB (FFM81_013520), rfbB (FFM81_017095).
Step 3: dTDP-4-oxo-6-deoxy-D-glucose <=> dTDP-4-dehydro-beta-L-rhamnose (R06514, EC 5.1.3.13). Catalysed by dTDP-4-dehydrorhamnose 3,5-epimerase: rfbC (FFM81_013515), rfbC (FFM81_019920).
Step 4: dTDP-4-dehydro-beta-L-rhamnose <=> dTDP-L-rhamnose. dTDP-L-rhamnose + NADP+ <=> dTDP-4-dehydro-beta-L-rhamnose + NADPH + H+ (R02777, EC 1.1.1.133). Catalysed by dTDP-4-dehydrorhamnose reductase: rfbD (FFM81_013525).

[Reaction sequence 39]
Step 1: Octanoyl-[acp] <=> [Lipoyl-carrier protein E2]-N6-octanoyl-L-lysine. Octanoyl-[acp] + Lipoyl-carrier protein E2 <=> [Lipoyl-carrier protein E2]-N6-octanoyl-L-lysine + Acyl-carrier protein (R12427, EC 2.3.1.181). Catalysed by lipoyl(octanoyl) transferase: lipB (FFM81_010240).
Step 2: [Lipoyl-carrier protein E2]-N6-octanoyl-L-lysine <=> Enzyme N6-(dihydrolipoyl)lysine. [Lipoyl-carrier protein E2]-N6-octanoyl-L-lysine + [Fe-S] cluster scaffold protein carrying a [4Fe-4S]2+ cluster + 2 S-Adenosyl-L-methionine + 2 Reduced [2Fe-2S] ferredoxin + 8 H+ <=> Enzyme N6-(dihydrolipoyl)lysine + [Fe-S] cluster scaffold protein + 2 Hydrogen sulfide + 4 Fe2+ + 2 L-Methionine + 2 5'-Deoxyadenosine + 2 Oxidized [2Fe-2S] ferredoxin (R12423, EC 2.8.1.8). Catalysed by lipoyl synthase: lipA (FFM81_011310).
Step 3: From the substrate of step 1: Octanoyl-[acp] <=> [Glycine cleavage system H]-N6-octanoyl-L-lysine. Octanoyl-[acp] + Glycine cleavage system H <=> [Glycine cleavage system H]-N6-octanoyl-L-lysine + Acyl-carrier protein (R12428, EC 2.3.1.181). Catalysed by lipoyl(octanoyl) transferase: lipB.
Step 4: [Glycine cleavage system H]-N6-octanoyl-L-lysine <=> Dihydrolipoylprotein. [Glycine cleavage system H]-N6-octanoyl-L-lysine + [Fe-S] cluster scaffold protein carrying a [4Fe-4S]2+ cluster + 2 S-Adenosyl-L-methionine + 2 Reduced [2Fe-2S] ferredoxin + 8 H+ <=> Dihydrolipoylprotein + [Fe-S] cluster scaffold protein + 2 Hydrogen sulfide + 4 Fe2+ + 2 L-Methionine + 2 5'-Deoxyadenosine + 2 Oxidized [2Fe-2S] ferredoxin (R12424, EC 2.8.1.8). Catalysed by lipoyl synthase: lipA.

[Reaction sequence 40]
Step 1: GMP <=> Guanosine. GMP + H2O <=> Guanosine + Orthophosphate (R01227, EC 3.1.3.5). Catalysed by 5'/3'-nucleotidase: surE; 5'-nucleotidase / UDP-sugar diphosphatase: FFM81_003210.
Step 2: Guanosine <=> Guanine. Guanosine + Orthophosphate <=> Guanine + alpha-D-Ribose 1-phosphate (R02147, EC 2.4.2.1). Catalysed by purine-nucleoside phosphorylase: FFM81_020125; purine-nucleoside/S-methyl-5'-thioadenosine phosphorylase / adenosine deaminase: pgeF.
Step 3: Guanine <=> Xanthine. Guanine + H2O <=> Xanthine + Ammonia (R01676, EC 3.5.4.3). Catalysed by guanine deaminase: guaD (FFM81_005500).
Step 4: Xanthine <=> Urate. Reaction R02103 (xdhA, xdhB), as in step 7 of reaction sequence 21.

[Reaction sequence 41]
Step 1: Ectoine <=> N(alpha)-Acetyl-L-2,4-diaminobutyrate. Ectoine + H2O <=> N(alpha)-Acetyl-L-2,4-diaminobutyrate (R09800, EC 3.5.4.44). Catalysed by ectoine hydrolase: doeA (FFM81_023130).
Step 2: N(alpha)-Acetyl-L-2,4-diaminobutyrate <=> L-2,4-Diaminobutanoate. N(alpha)-Acetyl-L-2,4-diaminobutyrate + H2O <=> L-2,4-Diaminobutanoate + Acetate (R09801, EC 3.5.1.125). Catalysed by N2-acetyl-L-2,4-diaminobutanoate deacetylase: doeB (FFM81_023125).
Step 3: L-2,4-Diaminobutanoate <=> L-Aspartate 4-semialdehyde. L-Glutamate + L-Aspartate 4-semialdehyde <=> 2-Oxoglutarate + L-2,4-Diaminobutanoate (R06977, EC 2.6.1.76). Catalysed by L-2,4-diaminobutyrate transaminase: FFM81_023185, FFM81_025745.
Step 4: L-Aspartate 4-semialdehyde <=> L-Aspartate. L-Aspartate 4-semialdehyde + NAD+ + H2O <=> L-Aspartate + NADH + H+ (R09805, EC 1.2.1.-). Catalysed by aspartate-semialdehyde dehydrogenase: FFM81_023180.

[Reaction sequence 42]
Step 1: 5-(2-Hydroxyethyl)-4-methylthiazole <=> 4-Methyl-5-(2-phosphooxyethyl)thiazole. ATP + 5-(2-Hydroxyethyl)-4-methylthiazole <=> ADP + 4-Methyl-5-(2-phosphooxyethyl)thiazole (R04448, EC 2.7.1.50). Catalysed by hydroxyethylthiazole kinase: thiM (FFM81_029330).
Step 2: New starting compound: 4-Amino-5-hydroxymethyl-2-methylpyrimidine <=> 4-Amino-2-methyl-5-(phosphooxymethyl)pyrimidine. ATP + 4-Amino-5-hydroxymethyl-2-methylpyrimidine <=> ADP + 4-Amino-2-methyl-5-(phosphooxymethyl)pyrimidine (R03471, EC 2.7.1.49). Catalysed by hydroxymethylpyrimidine/phosphomethylpyrimidine kinase: thiD (FFM81_029320).
Step 3: 4-Amino-2-methyl-5-(phosphooxymethyl)pyrimidine <=> 4-Amino-5-hydroxymethyl-2-methylpyrimidine diphosphate. ATP + 4-Amino-2-methyl-5-(phosphooxymethyl)pyrimidine <=> ADP + 4-Amino-5-hydroxymethyl-2-methylpyrimidine diphosphate (R04509, EC 2.7.4.7). Catalysed by hydroxymethylpyrimidine/phosphomethylpyrimidine kinase: thiD.
Step 4: 4-Amino-5-hydroxymethyl-2-methylpyrimidine diphosphate + 4-Methyl-5-(2-phosphooxyethyl)thiazole <=> Thiamin monophosphate. 4-Amino-5-hydroxymethyl-2-methylpyrimidine diphosphate + 4-Methyl-5-(2-phosphooxyethyl)thiazole <=> Diphosphate + Thiamin monophosphate (R03223, EC 2.5.1.3). Catalysed by thiamine-phosphate pyrophosphorylase: FFM81_003365, thiE (FFM81_029325), FFM81_031430.

[Reaction sequence 43]
Step 1: 3-Phospho-D-glycerate <=> 3-Phosphonooxypyruvate. 3-Phospho-D-glycerate + NAD+ <=> 3-Phosphonooxypyruvate + NADH + H+ (R01513, EC 1.1.1.95). Catalysed by D-3-phosphoglycerate dehydrogenase / 2-oxoglutarate reductase: FFM81_003705, FFM81_024400.
Step 2: 3-Phosphonooxypyruvate <=> O-Phospho-L-serine. O-Phospho-L-serine + 2-Oxoglutarate <=> 3-Phosphonooxypyruvate + L-Glutamate (R04173, EC 2.6.1.52). Catalysed by phosphoserine aminotransferase: FFM81_003700.
Step 3: O-Phospho-L-serine <=> L-Serine. O-Phospho-L-serine + H2O <=> L-Serine + Orthophosphate (R00582, EC 3.1.3.3). Catalysed by phosphoserine phosphatase: serB (FFM81_007190).

[Reaction sequence 44]
Step 1: Chorismate <=> Prephenate (R01715, EC 5.4.99.5). Catalysed by chorismate mutase: FFM81_000885.
Step 2: Prephenate <=> Phenylpyruvate. Prephenate <=> Phenylpyruvate + H2O + CO2 (R01373, EC 4.2.1.51). Catalysed by prephenate dehydratase: FFM81_020430.
Step 3: Phenylpyruvate <=> L-Phenylalanine. L-Phenylalanine + 2-Oxoglutarate <=> Phenylpyruvate + L-Glutamate (R00694, EC 2.6.1.1, 2.6.1.57, 2.6.1.9). Catalysed by aspartate aminotransferase: FFM81_006175, FFM81_022160; histidinol-phosphate aminotransferase: FFM81_000440, FFM81_001855, FFM81_014280; aromatic-amino-acid transaminase: FFM81_023900.

[Reaction sequence 45]
Step 1: Chorismate <=> Prephenate. Reaction R01715 (FFM81_000885), as in step 1 of reaction sequence 44.
Step 2: Prephenate <=> L-Arogenate. Oxaloacetate + L-Arogenate <=> L-Aspartate + Prephenate (R01731, EC 2.6.1.57). Catalysed by aromatic-amino-acid transaminase: FFM81_023900.
Step 3: L-Arogenate <=> L-Tyrosine. L-Arogenate + NAD+ <=> L-Tyrosine + CO2 + NADH + H+ (R00732, EC 1.3.1.43). Catalysed by cyclohexadieny/prephenate dehydrogenase: FFM81_001860.

[Reaction sequence 46]
Step 1: L-Glutamate <=> L-Glutamyl 5-phosphate. ATP + L-Glutamate <=> ADP + L-Glutamyl 5-phosphate (R00239, EC 2.7.2.11). Catalysed by glutamate 5-kinase: FFM81_000235.
Step 2: L-Glutamyl 5-phosphate <=> L-Glutamate 5-semialdehyde. L-Glutamate 5-semialdehyde + Orthophosphate + NADP+ <=> L-Glutamyl 5-phosphate + NADPH + H+ (R03313, EC 1.2.1.41). Catalysed by glutamate-5-semialdehyde dehydrogenase: FFM81_000230.
Step 3: L-Glutamate 5-semialdehyde <=> (S)-1-Pyrroline-5-carboxylate. L-Glutamate 5-semialdehyde <=> (S)-1-Pyrroline-5-carboxylate + H2O (R03314). Non-enzymatic.
Step 4: (S)-1-Pyrroline-5-carboxylate <=> L-Proline. L-Proline + NADP+ <=> (S)-1-Pyrroline-5-carboxylate + NADPH + H+ (R01251, EC 1.5.1.2). Catalysed by pyrroline-5-carboxylate reductase: FFM81_006080, FFM81_024935.

[Reaction sequence 47]
Step 1: Propanoyl-CoA <=> (S)-Methylmalonyl-CoA. ATP + Propanoyl-CoA + HCO3- <=> ADP + Orthophosphate + (S)-Methylmalonyl-CoA (R01859, EC 6.4.1.3). Catalysed by propionyl-CoA carboxylase alpha subunit: FFM81_010220; propionyl-CoA carboxylase beta subunit: FFM81_010190.
Step 2: (S)-Methylmalonyl-CoA <=> (R)-Methylmalonyl-CoA. (R)-Methylmalonyl-CoA <=> (S)-Methylmalonyl-CoA (R02765, EC 5.1.99.1). Catalysed by methylmalonyl-CoA/ethylmalonyl-CoA epimerase: mce (FFM81_013020).
Step 3: (R)-Methylmalonyl-CoA <=> Succinyl-CoA (R00833, EC 5.4.99.2). Catalysed by methylmalonyl-CoA mutase: scpA (FFM81_028680).

[Reaction sequence 48]
Step 1: alpha-D-Glucose <=> alpha-D-Glucose 6-phosphate. ATP + alpha-D-Glucose <=> ADP + alpha-D-Glucose 6-phosphate (R01786, EC 2.7.1.2). Catalysed by glucokinase: FFM81_020225; glucokinase: FFM81_023200.
Step 2: alpha-D-Glucose 6-phosphate <=> D-Glucose 1-phosphate. D-Glucose 1-phosphate <=> alpha-D-Glucose 6-phosphate (R00959, EC 5.4.2.2). Catalysed by phosphoglucomutase: FFM81_002995.
Step 3: D-Glucose 1-phosphate <=> UDP-glucose. UTP + D-Glucose 1-phosphate <=> Diphosphate + UDP-glucose (R00289, EC 2.7.7.9). Catalysed by UTP--glucose-1-phosphate uridylyltransferase: galU (FFM81_003180).

[Reaction sequence 49]
Step 1: Choline <=> Betaine aldehyde. Choline + Acceptor <=> Betaine aldehyde + Reduced acceptor (R01025, EC 1.1.99.1). Catalysed by choline dehydrogenase: betA (FFM81_015315).
Step 2: Betaine aldehyde <=> Betaine. Betaine aldehyde + NAD+ + H2O <=> Betaine + NADH + 2 H+ (R02565, EC 1.2.1.8). Catalysed by betaine-aldehyde dehydrogenase: betB (FFM81_015310), FFM81_024895, FFM81_025950, FFM81_027360. Alternatively: Betaine aldehyde + NADP+ + H2O <=> Betaine + NADPH + 2 H+ (R02566, EC 1.2.1.8). Catalysed by betaine-aldehyde dehydrogenase: betB, FFM81_024895, FFM81_025950, FFM81_027360.

[Reaction sequence 50]
Step 1: Nitrate <=> Nitrite. Nitrite + Acceptor + H2O <=> Nitrate + Reduced acceptor (R00798, EC 1.7.99.-). Catalysed by assimilatory nitrate reductase catalytic subunit: FFM81_012130.
Step 2: Nitrite <=> Ammonia. Ammonia + 3 NAD+ + 2 H2O <=> Nitrite + 3 NADH + 3 H+ (R00787, EC 1.7.1.4). Catalysed by nitrite reductase [NAD(P)H] small subunit: nirD (FFM81_012125); nitrite reductase [NAD(P)H] large subunit: FFM81_012120. Alternatively: Ammonia + 3 NADP+ + 2 H2O <=> Nitrite + 3 NADPH + 3 H+ (R00789, EC 1.7.1.4). Catalysed by nitrite reductase [NAD(P)H] small subunit: nirD; nitrite reductase [NAD(P)H] large subunit: FFM81_012120.

[Reaction sequence 51]
Step 1: Phosphatidylethanolamine <=> Phosphatidyl-N-methylethanolamine. S-Adenosyl-L-methionine + Phosphatidylethanolamine <=> S-Adenosyl-L-homocysteine + Phosphatidyl-N-methylethanolamine (R02056, EC 2.1.1.17). Catalysed by phosphatidylethanolamine/phosphatidyl-N-methylethanolamine N-methyltransferase: FFM81_014995, FFM81_018755, FFM81_019500.
Step 2: Phosphatidyl-N-methylethanolamine <=> Phosphatidyl-N-dimethylethanolamine. S-Adenosyl-L-methionine + Phosphatidyl-N-methylethanolamine <=> S-Adenosyl-L-homocysteine + Phosphatidyl-N-dimethylethanolamine (R03424, EC 2.1.1.71). Catalysed by phosphatidylethanolamine/phosphatidyl-N-methylethanolamine N-methyltransferase: FFM81_014995, FFM81_018755, FFM81_019500.
Step 3: Phosphatidyl-N-dimethylethanolamine <=> Phosphatidylcholine. S-Adenosyl-L-methionine + Phosphatidyl-N-dimethylethanolamine <=> S-Adenosyl-L-homocysteine + Phosphatidylcholine (R01320, EC 2.1.1.71). Catalysed by phosphatidylethanolamine/phosphatidyl-N-methylethanolamine N-methyltransferase: FFM81_014995, FFM81_018755, FFM81_019500.

[Reaction sequence 52]
Step 1: Phosphatidate <=> CDP-diacylglycerol. CTP + Phosphatidate <=> Diphosphate + CDP-diacylglycerol (R01799, EC 2.7.7.41). Catalysed by phosphatidate cytidylyltransferase: FFM81_011425, FFM81_021495.
Step 2: CDP-diacylglycerol <=> Phosphatidylserine. CDP-diacylglycerol + L-Serine <=> CMP + Phosphatidylserine (R01800, EC 2.7.8.8). Catalysed by CDP-diacylglycerol---serine O-phosphatidyltransferase: pssA (FFM81_014020).
Step 3: Phosphatidylserine <=> Phosphatidylethanolamine. Phosphatidylserine <=> Phosphatidylethanolamine + CO2 (R02055, EC 4.1.1.65). Catalysed by phosphatidylserine decarboxylase: FFM81_014015.

[Reaction sequence 53]
Step 1: Carbamoyl phosphate + L-Ornithine <=> L-Citrulline. Carbamoyl phosphate + L-Ornithine <=> Orthophosphate + L-Citrulline (R01398, EC 2.1.3.3). Catalysed by ornithine carbamoyltransferase: FFM81_003055, FFM81_004030, argF (FFM81_018405).
Step 2: L-Citrulline + L-Aspartate <=> N-(L-Arginino)succinate. ATP + L-Citrulline + L-Aspartate <=> AMP + Diphosphate + N-(L-Arginino)succinate (R01954, EC 6.3.4.5). Catalysed by argininosuccinate synthase: FFM81_001050.
Step 3: N-(L-Arginino)succinate <=> L-Arginine + Fumarate. N-(L-Arginino)succinate <=> Fumarate + L-Arginine (R01086, EC 4.3.2.1). Catalysed by argininosuccinate lyase: argH (FFM81_001930).

[Reaction sequence 54]
Step 1: UDP-glucose <=> UDP-glucuronate. UDP-glucose + H2O + 2 NAD+ <=> UDP-glucuronate + 2 NADH + 2 H+ (R00286, EC 1.1.1.22). Catalysed by UDPglucose 6-dehydrogenase: FFM81_004930.
Step 2: UDP-glucuronate <=> UDP-D-xylose. UDP-glucuronate <=> UDP-D-xylose + CO2 (R01384, EC 4.1.1.35). Catalysed by UDP-glucuronate decarboxylase: FFM81_005120, FFM81_020760, FFM81_026090, FFM81_028205.
Step 3: UDP-D-xylose <=> UDP-L-arabinose. UDP-L-arabinose <=> UDP-D-xylose (R01473, EC 5.1.3.5). Catalysed by UDP-arabinose 4-epimerase: galE (FFM81_020755).

[Reaction sequence 55]
Step 1: UDP-N-acetyl-alpha-D-glucosamine <=> UDP-2-acetamido-4-dehydro-2,6-dideoxyglucose. UDP-N-acetyl-alpha-D-glucosamine <=> UDP-2-acetamido-4-dehydro-2,6-dideoxyglucose + H2O (R10266, EC 4.2.1.135). Catalysed by UDP-N-acetylglucosamine 4,6-dehydratase: FFM81_028610.
Step 2: UDP-2-acetamido-4-dehydro-2,6-dideoxyglucose <=> UDP-2-acetamido-2,6-dideoxy-alpha-D-glucose. UDP-2-acetamido-4-dehydro-2,6-dideoxyglucose + NADPH + H+ <=> UDP-2-acetamido-2,6-dideoxy-alpha-D-glucose + NADP+ (R12556, EC 1.1.1.426). Catalysed by UDP-N-acetyl-alpha-D-quinovosamine dehydrogenase: FFM81_006930. Alternatively: UDP-2-acetamido-4-dehydro-2,6-dideoxyglucose + NADH + H+ <=> UDP-2-acetamido-2,6-dideoxy-alpha-D-glucose + NAD+ (R12760, EC 1.1.1.426). Catalysed by UDP-N-acetyl-alpha-D-quinovosamine dehydrogenase: FFM81_006930.

[Reaction sequence 56]
Step 1: GDP-mannose <=> GDP-4-dehydro-6-deoxy-D-mannose. Reaction R00888 (gmd), as in step 4 of reaction sequence 31.
Step 2: GDP-4-dehydro-6-deoxy-D-mannose <=> GDP-6-deoxy-D-mannose. GDP-6-deoxy-D-mannose + NAD+ <=> GDP-4-dehydro-6-deoxy-D-mannose + NADH + H+ (R03397, EC 1.1.1.281). Catalysed by GDP-4-dehydro-6-deoxy-D-mannose reductase: FFM81_017170. Alternatively: GDP-6-deoxy-D-mannose + NADP+ <=> GDP-4-dehydro-6-deoxy-D-mannose + NADPH + H+ (R03399, EC 1.1.1.281). Catalysed by GDP-4-dehydro-6-deoxy-D-mannose reductase: FFM81_017170.

[Reaction sequence 57]
Step 1: L-Serine <=> O-Acetyl-L-serine. L-Serine + Acetyl-CoA <=> O-Acetyl-L-serine + CoA (R00586, EC 2.3.1.30). Catalysed by serine O-acetyltransferase: cysE (FFM81_002835), cysE (FFM81_011500).
Step 2: O-Acetyl-L-serine + Hydrogen sulfide <=> L-Cysteine. O-Acetyl-L-serine + Hydrogen sulfide <=> L-Cysteine + Acetate (R00897, EC 2.5.1.47). Catalysed by cysteine synthase: FFM81_012180, cysK (FFM81_019435).

[Reaction sequence 58]
Step 1: L-Arginine <=> L-Ornithine. L-Arginine + H2O <=> L-Ornithine + Urea (R00551, EC 3.5.3.1). Catalysed by arginase: rocF (FFM81_001560).
Step 2: L-Ornithine <=> Putrescine. L-Ornithine <=> Putrescine + CO2 (R00670, EC 4.1.1.17). Catalysed by ornithine decarboxylase: FFM81_002820, speC (FFM81_004055).

[Reaction sequence 59]
Step 1: L-Glutamate <=> gamma-L-Glutamyl-L-cysteine. ATP + L-Glutamate + L-Cysteine <=> ADP + Orthophosphate + gamma-L-Glutamyl-L-cysteine (R00894, EC 6.3.2.2). Catalysed by glutamate---cysteine ligase: FFM81_017005.
Step 2: gamma-L-Glutamyl-L-cysteine <=> Glutathione. ATP + gamma-L-Glutamyl-L-cysteine + Glycine <=> ADP + Orthophosphate + Glutathione (R00497, EC 6.3.2.3). Catalysed by glutathione synthase: gshB (FFM81_019450).

[Reaction sequence 60]
Step 1: (S)-Malate <=> Pyruvate + CO2. (S)-Malate + NADP+ <=> Pyruvate + CO2 + NADPH + H+ (R00216, EC 1.1.1.40). Catalysed by malate dehydrogenase (oxaloacetate-decarboxylating)(NADP+): FFM81_009525, FFM81_019120.
Step 2: Pyruvate <=> Phosphoenolpyruvate. ATP + Pyruvate + Orthophosphate <=> AMP + Phosphoenolpyruvate + Diphosphate (R00206, EC 2.7.9.1). Catalysed by pyruvate, orthophosphate dikinase: FFM81_015970.

[Reaction sequence 61]
Step 1: Starch <=> D-Glucose 1-phosphate. Starch + Orthophosphate <=> Amylose + D-Glucose 1-phosphate (R02111, EC 2.4.1.1). Catalysed by glycogen phosphorylase: FFM81_003015; 4-alpha-glucanotransferase: malQ (FFM81_023835); glycogen debranching enzyme: glgX (FFM81_002990).
Step 2: D-Glucose 1-phosphate <=> D-Glucose 6-phosphate (R08639, EC 5.4.2.2). Catalysed by phosphoglucomutase: FFM81_002995.

[Reaction sequence 62]
Step 1: L-Proline <=> (S)-1-Pyrroline-5-carboxylate. L-Proline + Quinone <=> (S)-1-Pyrroline-5-carboxylate + Hydroquinone (R01253, EC 1.5.5.2). Catalysed by RHH-type transcriptional regulator, proline utilization regulon repressor / proline dehydrogenase / delta 1-pyrroline-5-carboxylate dehydrogenase: putA (FFM81_024425).
Step 2: (S)-1-Pyrroline-5-carboxylate <=> L-Glutamate 5-semialdehyde. L-Glutamate 5-semialdehyde <=> (S)-1-Pyrroline-5-carboxylate + H2O (R03314). Non-enzymatic.
Step 3: L-Glutamate 5-semialdehyde <=> L-Glutamate. L-Glutamate 5-semialdehyde + NADP+ + H2O <=> L-Glutamate + NADPH + H+ (R13148, EC 1.2.1.88). Catalysed by RHH-type transcriptional regulator, proline utilization regulon repressor / proline dehydrogenase / delta 1-pyrroline-5-carboxylate dehydrogenase: putA.

[Reaction sequence 63 (genes listed for only part of it)]
Step 1: Palmitoyl-CoA <=> trans-Hexadec-2-enoyl-CoA. Palmitoyl-CoA + FAD <=> trans-Hexadec-2-enoyl-CoA + FADH2 (R01279, EC 1.3.8.7). Catalysed by acyl-CoA dehydrogenase: FFM81_000610, FFM81_022465.
Step 2: trans-Hexadec-2-enoyl-CoA <=> (S)-3-Hydroxyhexadecanoyl-CoA. (S)-3-Hydroxyhexadecanoyl-CoA <=> trans-Hexadec-2-enoyl-CoA + H2O (R04738, EC 4.2.1.17). Catalysed by enoyl-CoA hydratase: FFM81_019295; 3-hydroxyacyl-CoA dehydrogenase / enoyl-CoA hydratase / 3-hydroxybutyryl-CoA epimerase: FFM81_018175.
Step 3: (S)-3-Hydroxyhexadecanoyl-CoA <=> 3-Oxopalmitoyl-CoA. (S)-3-Hydroxyhexadecanoyl-CoA + NAD+ <=> 3-Oxopalmitoyl-CoA + NADH + H+ (R04737, EC 1.1.1.35). Catalysed by 3-hydroxyacyl-CoA dehydrogenase / enoyl-CoA hydratase / 3-hydroxybutyryl-CoA epimerase: FFM81_018175.
Step 4: 3-Oxopalmitoyl-CoA <=> Tetradecanoyl-CoA + Acetyl-CoA. Reaction R03991. No gene is listed for this step.
Step 5: Tetradecanoyl-CoA <=> trans-Tetradec-2-enoyl-CoA. Tetradecanoyl-CoA + FAD <=> trans-Tetradec-2-enoyl-CoA + FADH2 (R03990, EC 1.3.8.7). Catalysed by acyl-CoA dehydrogenase: FFM81_000610, FFM81_022465.

The pathway described above: Metabolic pathways - Rhizobium hidalgonense
KEGG pathway rhid01100
